NAD de novo biosynthesis III in Isoalcanivorax pacificus
Subsystem of Alcanivorax-pacificus (paromita98/RECONSTRUCTION-OF-GENOME-SCALE-METABOLIC-MODEL), a genome-scale metabolic model of Isoalcanivorax pacificus. It holds 6 reactions and 3 genes.

1. ATP:nicotinamide-nucleotide adenylyltransferase (rxn00105_c0), EC 2.7.7.18
   ATP + Nicotinamide ribonucleotide <=> PPi + NAD  (cytosol)

2. glycerone phosphate:iminosuccinate alkyltransferase (cyclizing) (rxn02988_c0), EC 2.5.1.72
   Iminoaspartate + Glycerone-phosphate => 2 H2O + Phosphate + Quinolinate  (cytosol)
   Genes: NZ_CP004387_1_1429529_1430545

3. Nicotinate-nucleotide:pyrophosphate phosphoribosyltransferase (carboxylating) (rxn02402_c0), EC 2.4.2.19
   H+ + PRPP + Quinolinate => PPi + CO2 + Nicotinate ribonucleotide  (cytosol)
   Genes: NZ_CP004387_1_1053494_1052646

4. ATP:nicotinamide-nucleotide adenylyltransferase (rxn02155_c0), EC 2.7.7.18
   ATP + Nicotinate ribonucleotide <=> PPi + Deamido-NAD  (cytosol)

5. deamido-NAD+:ammonia ligase (AMP-forming) (rxn00138_c0), EC 6.3.5.1
   NH3 + ATP + Deamido-NAD => PPi + 2 H+ + NAD + AMP  (cytosol)
   Genes: NZ_CP004387_1_697360_698970

6. Deamido-NAD+:L-glutamine amido-ligase (AMP-forming) (rxn00190_c0), EC 6.3.5.1
   H2O + ATP + L-Glutamine + Deamido-NAD => PPi + 2 H+ + NAD + L-Glutamate + AMP  (cytosol)
   Genes: NZ_CP004387_1_697360_698970

Genes: NZ_CP004387_1_697360_698970, NZ_CP004387_1_1053494_1052646, NZ_CP004387_1_1429529_1430545